(bigg2-bar)-(iAF692).seqplus (SystemsBioinformatics/cbmpy-metadraft): Reactions with no subsystem
Organism: an organism or community that the file does not name
4 reactions and 13 genes.

- H2O + Carn c <-> Beta-Alanine + L-Histidine in the cytosol. NBAHH ir, encoded by Mbar_A3039.
- 0.2638 L-Asparagine + 1e-06 Coenzyme ferredoxin 420-7 + 0.0622 L-Tryptophan + 5e-06 Coenzyme F390 (guanosine) + 1.1e-05 Coenzyme ferredoxin 420-6 + 5e-05 NADH + 0.002 Coenzyme F430 + 0.2638 L-Aspartate + 0.000299 Coenzyme ferredoxin 420-5 + 0.00474 Adenosylcobalamin-HBI + 5e-06 Coenzyme F390 (adenosine) + 0.02153 DCTP + 0.01147 2-O-(3'-hydroxy)phytanyl-3-O-phytanyl-sn-glycero-l-phosphoserine + 30.1846 ATP + 0.000374 Coenzyme ferredoxin 420-4 + 6e-06 CoA + 0.01619 Glucosaminyl archaetidyl-myo-inositol + 0.288 L-Glutamate + 0.288 L-Glutamine + 0.01543 Glycogen + 0.03312 DTTP + 0.1682 L-Methionine + 0.0047 Sym-Homospermidine + 2.6e-05 Coenzyme ferredoxin 420-3 + 0.0005 Coenzyme b + 0.3179 L-Isoleucine + 0.3755 L-Lysine + 0.02153 DGTP + 30 H2O + 0.02056 Coenzyme m + 0.1002 L-Cysteine + 0.00013 NADP+ + 6.1e-05 5,6,7,8-Tetrahydrofolate + 0.5621 L-Alanine + 0.493 L-Leucine + 0.000674 2,3-O-phytanyl-sn-glycero-1-phosphoethanolamine + 0.0262 Putrescine + 5e-05 Acetyl-CoA + 0.1489 UTP + 0.0004 NADPH + 0.000674 2,3-di-O-phytanyl-sn-glycerol-1-phospho-3'-sn-glycerol + 0.1509 L-Tyrosine + 3e-06 Succinyl-CoA + 4.3e-05 Coenzyme ferredoxin 420-2 (oxidized) + 0.002698 2-O-(3'-hydroxy)phytanyl-3-O-phytanyl-sn-glycero-l-phosphoethanolamine + 0.00215 NAD+ + 0.3237 L-Arginine + 0.001 AMP + 0.2419 L-Proline + 0.01349 2-O-(3'-hydroxyl)phytanyl-3-O-phytanyl-sn-glycero-1-phospho-myo-inositol + 0.001349 2,3-O-phytanyl-sn-glycero-1-phosphoserine + 0.02362 Tetrahydrosarcinapterin + 0.002698 2,3-O-phytanyl-sn-glycero-1-phospho-myo-inositol + 0.2222 GTP + 0.1037 L-Histidine + 0.2776 L-Threonine + 0.1379 CTP + 0.4631 L-Valine + 0.01012 2-O-(3'-hydroxy)phytanyl-3-O-phytanyl-sn-glycerol-1-phospho-3'-sn-glycerol + 0.6704 Glycine + 0.2361 L-Serine + 0.2027 L-Phenylalanine + 0.03312 DATP -> 0.799 Diphosphate + 29.998 ADP + 30 Phosphate + 29.9976 H+ in the cytosol. Mb biomass 30, no gene assigned.
- Tetrahydrosarcinapterin + H+ + Formylmethanofuran b <-> Methanofuran b + Formyltetrahydrosarcinapterin in the cytosol. FMFTSPFT b, encoded by Mbar_A0980.
- CO2 + Methanofuran b + 2 Ferredoxin (reduced) 2[4Fe-4S] + H+ <-> Formylmethanofuran b + H2O + 2 Ferredoxin (oxidized) 2[4Fe-4S] in the cytosol. FMFD b, encoded by Mbar_A2923 and Mbar_A1291 and (Mbar_A0931 or Mbar_A0795) and Mbar_A1290 and Mbar_A2922 and Mbar_A1292 and Mbar_A1287 and Mbar_A2921 and Mbar_A1289 and Mbar_A1288.